One subsystem of Gut microbiome atlas model msp_0020, a genome-scale metabolic model of [Clostridium] clostridioforme 1 (metagenomic species pangenome msp_0020): 11 reactions.
The model file names no subsystems; reactions are grouped by the subsystem or pathway that their identifiers have in BiGG, VMH, KEGG or MetaCyc, so a group may be only a fragment of its pathway.

reaction | equation | compartment | EC | gene rule | PMID
Acetyl-CoA:acetyl-CoA C-acetyltransferase | CoA + Acetoacetyl-CoA => 2 Acetyl-CoA | cytosol | 2.3.1.16, 2.3.1.9 | - | -
Palmitoyl-CoA:oxygen 2-oxidoreductase | FADH2 + (2E)-Hexadecenoyl-CoA => FAD + Palmitoyl-CoA | cytosol | 1.3.3.6, 1.3.99.3, 1.3.99.13, 1.3.99.- | - | -
(S)-3-Hydroxybutanoyl-CoA hydro-lyase | (S)-3-Hydroxybutyryl-CoA <=> H2O + Crotonyl-CoA | cytosol | 4.2.1.17 | - | -
Butanoyl-CoA:oxygen 2-oxidoreductase | Crotonyl-CoA + FADH2 => FAD + Butyryl-CoA | cytosol | 1.3.3.6, 1.3.99.2, 1.3.99.3, 1.3.99.- | - | -
Octanoyl-CoA:oxygen 2-oxidoreductase | FADH2 + (2E)-Octenoyl-CoA => FAD + Octanoyl-CoA | cytosol | 1.3.3.6, 1.3.99.3, 1.3.99.13, 1.3.99.- | - | -
Lauroyl-CoA:(acceptor) 2,3-oxidoreductase | FADH2 + (2E)-Dodecenoyl-CoA => FAD + Lauroyl-CoA | cytosol | 1.3.3.6, 1.3.99.3, 1.3.99.13, 1.3.99.- | - | -
Tetradecanoyl-CoA:(acceptor) 2,3-oxidoreductase | FADH2 + (2E)-Tetradecenoyl-CoA => FAD + Myristoyl-CoA | cytosol | 1.3.3.6, 1.3.99.3, 1.3.99.13, 1.3.99.- | - | -
Hexanoyl-CoA:(acceptor) 2,3-oxidoreductase | FADH2 + (2E)-Hexenoyl-CoA => FAD + Hexanoyl-CoA | cytosol | 1.3.3.6, 1.3.99.2, 1.3.99.3, 1.3.99.13, 1.3.99.- | - | -
Decanoyl-CoA:(acceptor) 2,3-oxidoreductase | FADH2 + (2E)-Decenoyl-CoA => FAD + Decanoyl-CoA | cytosol | 1.3.3.6, 1.3.99.3, 1.3.99.13, 1.3.99.- | - | -
primary_alcohol:NAD+ oxidoreductase | NADH + H+ + RCHO => NAD + 1-Alcohol | cytosol | 1.1.1.1, 1.1.1.71 | - | -
Rubredoxin:NAD+ oxidoreductase | NAD + Reduced rubredoxin <=> NADH + H+ + Oxidized rubredoxin | cytosol | 1.18.1.1, 1.18.1.4 | - | -

Subsystem: Fatty Acid Degradation